Path2Models BMID000000140427: Penicillin and cephalosporin biosynthesis
Organism: Escherichia coli (strain K12 / W3110 / ATCC 27325 / DSM 5911)
1 reaction and 1 gene.
The model assigns no subsystems; reactions are grouped by the KEGG pathway of their KEGG reaction, so a group may be only a fragment of its pathway. Arrows are two-way because the pipeline did not curate directions.

- H2O + penicillin <-> penicilloic acid in the intracellular. Penicillin hydrolase (EC 3.5.2.6), encoded by Y75_p4039.